bin_084 (David-Lee86/min-com-choc): tRNA charging
Organism: an organism or community that the file does not name
21 reactions and 22 genes.

1. CYSTEINE--TRNA-LIGASE-RXN
   a tRNACys + L-cysteine + ATP => an L-cysteinyl-[tRNACys] + diphosphate + AMP  (cytosol)
   Genes: bin_084_contig1_661959_663344_-

2. ASPARAGINE--TRNA-LIGASE-RXN
   tRNAAsn + L-asparagine + ATP => an L-asparaginyl-[tRNAAsn] + diphosphate + AMP  (cytosol)
   Genes: bin_084_contig1_425123_426523_+

3. L-proline:tRNAPro ligase (AMP-forming) (PROLINE--TRNA-LIGASE-RXN)
   a tRNAPro + L-proline + ATP => an L-prolyl-[tRNAPro] + diphosphate + AMP  (cytosol)
   Genes: bin_084_contig2_439574_441292_-

4. L-threonine:tRNAThr ligase (AMP-forming) (THREONINE--TRNA-LIGASE-RXN)
   a tRNAThr + L-threonine + ATP => an L-threonyl-[tRNAThr] + diphosphate + AMP  (cytosol)
   Genes: bin_084_contig1_120626_122554_-

5. L-lysine-transfer RNA ligase (LYSINE--TRNA-LIGASE-RXN)
   L-lysine + a tRNALys + ATP => an L-lysyl-[tRNALys] + diphosphate + AMP  (cytosol)
   Genes: bin_084_contig1_973295_974815_-

6. L-phenylalanine:tRNAPhe ligase (AMP-forming) (PHENYLALANINE--TRNA-LIGASE-RXN)
   a tRNAPhe + L-phenylalanine + ATP => an L-phenylalanyl-[tRNAPhe] + diphosphate + AMP  (cytosol)
   Genes: (bin_084_contig1_118096_119079_-) or (bin_084_contig1_115694_118081_-)

7. L-leucine:tRNALeu ligase (AMP-forming) (LEUCINE--TRNA-LIGASE-RXN)
   a tRNALeu + L-leucine + ATP => an L-leucyl-[tRNALeu] + diphosphate + AMP  (cytosol)
   Genes: (bin_084_contig1_619191_619664_+) or (bin_084_contig1_618691_619194_+) or (bin_084_contig1_619706_621307_+)

8. GlnRS (GLUTAMINE--TRNA-LIGASE-RXN)
   a tRNAGln + L-glutamine + ATP => an L-glutaminyl-[tRNAGln] + diphosphate + AMP  (cytosol)
   Genes: bin_084_contig1_600009_601676_-

9. HISTIDINE--TRNA-LIGASE-RXN
   a tRNAHis + L-histidine + ATP => an L-histidyl-[tRNAHis] + diphosphate + AMP  (cytosol)
   Genes: bin_084_contig3_488035_489348_-

10. L-tyrosine:tRNATyr ligase (AMP-forming) (TYROSINE--TRNA-LIGASE-RXN)
   a tRNATyr + L-tyrosine + ATP => an L-tyrosyl-[tRNATyr] + diphosphate + AMP  (cytosol)
   Genes: bin_084_contig1_80870_82222_-

11. Glutamate--tRNA ligase (GLURS-RXN)
   a tRNAglu + L-glutamate + ATP => an L-glutamyl-[tRNAGlu] + diphosphate + AMP  (cytosol)
   Genes: bin_084_contig3_400815_402230_-

12. ALANINE--TRNA-LIGASE-RXN
   a tRNAAla + L-alanine + ATP => an L-alanyl-[tRNAAla] + diphosphate + AMP  (cytosol)
   Genes: (bin_084_contig1_792837_793463_-) or (bin_084_contig1_790837_792816_-)

13. ARGININE--TRNA-LIGASE-RXN
   a tRNAArg + L-arginine + ATP => an L-arginyl-[tRNAArg] + diphosphate + AMP  (cytosol)
   Genes: bin_084_contig3_276334_278142_+

14. ASPARTATE--TRNA-LIGASE-RXN
   tRNAasp + L-aspartate + ATP => an L-aspartyl-[tRNAasp] + diphosphate + AMP  (cytosol)
   Genes: bin_084_contig3_268632_270497_-

15. L-methionine:tRNAMet ligase (AMP-forming) (METHIONINE--TRNA-LIGASE-RXN)
   elongator tRNAMet + L-methionine + ATP => an L-methionyl-[elongator tRNAMet] + diphosphate + AMP  (cytosol)

16. L-valine:tRNAVal ligase (AMP-forming) (VALINE--TRNA-LIGASE-RXN)
   a tRNAVal + L-valine + ATP => an L-valyl-[tRNAVal] + diphosphate + AMP  (cytosol)

17. L-tryptophan-tRNATrp ligase (AMP-forming) (TRYPTOPHAN--TRNA-LIGASE-RXN)
   L-tryptophan + a tRNATrp + ATP => AMP + diphosphate + an L-tryptophanyl-[tRNATrp]  (cytosol)

18. RXN-16165
   initiator tRNAMet + L-methionine + ATP => an L-methionyl-[initiator tRNAMet] + diphosphate + AMP  (cytosol)

19. GLYCINE--TRNA-LIGASE-RXN
   a tRNAGly + glycine + ATP => a glycyl-[tRNAGly] + diphosphate + AMP  (cytosol)

20. ISOLEUCINE--TRNA-LIGASE-RXN
   a tRNAIle + L-isoleucine + ATP => an L-isoleucyl-[tRNAIle] + diphosphate + AMP  (cytosol)
   Genes: (bin_084_contig2_294791_295135_+) or (bin_084_contig2_295162_297138_+) or (bin_084_contig2_294324_294788_+)

21. L-serine:tRNASer ligase (AMP-forming) (SERINE--TRNA-LIGASE-RXN)
   a tRNAser + L-serine + ATP => an L-seryl-[tRNAser] + diphosphate + AMP  (cytosol)
   Genes: bin_084_contig1_467788_469080_-

Genes: bin_084_contig1_661959_663344_-, bin_084_contig1_425123_426523_+, bin_084_contig2_439574_441292_-, bin_084_contig1_120626_122554_-, bin_084_contig1_973295_974815_-, bin_084_contig1_118096_119079_-, bin_084_contig1_115694_118081_-, bin_084_contig1_619191_619664_+, bin_084_contig1_618691_619194_+, bin_084_contig1_619706_621307_+, bin_084_contig1_600009_601676_-, bin_084_contig3_488035_489348_-, bin_084_contig1_80870_82222_-, bin_084_contig3_400815_402230_-, bin_084_contig1_792837_793463_-, bin_084_contig1_790837_792816_-, bin_084_contig3_276334_278142_+, bin_084_contig3_268632_270497_-, bin_084_contig2_294791_295135_+, bin_084_contig2_295162_297138_+, bin_084_contig2_294324_294788_+, bin_084_contig1_467788_469080_-